One subsystem of AGORA2 Blautia torques ERR1204037, a genome-scale metabolic model of Blautia torques ERR1204037, version 2.01: 14 reactions and 10 genes.

reaction | equation | compartment | EC | gene rule | PMID
1-deoxy-D-xylulose 5-phosphate synthase | Glyceraldehyde 3-phosphate + proton + Pyruvate => Carbon dioxide + 1-deoxy-D-xylulose 5-phosphate | cytosol | 4.1.3.37 | ERR1204037.contigs.RAST.CDS.2640 | -
1-deoxy-D-xylulose reductoisomerase, reversible | 1-deoxy-D-xylulose 5-phosphate + proton + Nicotinamide adenine dinucleotide phosphate - reduced <=> 2-C-methyl-D-erythritol 4-phosphate + Nicotinamide adenine dinucleotide phosphate | cytosol | 1.1.1.267 | ERR1204037.contigs.RAST.CDS.849 | -
2-C-methyl-D-erythritol 4-phosphate cytidylyltransferase | 2-C-methyl-D-erythritol 4-phosphate + CTP + proton => 4-(cytidine 5-diphospho)-2-C-methyl-D-erythritol + Diphosphate | cytosol | 2.7.7.60 | ERR1204037.contigs.RAST.CDS.1832 | -
4-(cytidine 5-diphospho)-2-C-methyl-D-erythritol kinase | 4-(cytidine 5-diphospho)-2-C-methyl-D-erythritol + ATP => 2-phospho-4-(cytidine 5-diphospho)-2-C-methyl-D-erythritol + ADP + proton | cytosol | 2.7.1.148 | ERR1204037.contigs.RAST.CDS.1157 | -
2-C-methyl-D-erythritol 2,4-cyclodiphosphate synthase | 2-phospho-4-(cytidine 5-diphospho)-2-C-methyl-D-erythritol => 2-C-methyl-D-erythritol 2,4-cyclodiphosphate + CMP | cytosol | 4.6.1.12 | ERR1204037.contigs.RAST.CDS.2760 | -
2C-methyl-D-erythritol 2,4 cyclodiphosphate dehydratase | 2-C-methyl-D-erythritol 2,4-cyclodiphosphate + Nicotinamide adenine dinucleotide - reduced => 1-hydroxy-2-methyl-2-(E)-butenyl 4-diphosphate + Water + Nicotinamide adenine dinucleotide | cytosol | 1.17.7.1 | ERR1204037.contigs.RAST.CDS.1430 | -
1-hydroxy-2-methyl-2-(E)-butenyl 4-diphosphate reductase (dmpp) | 1-hydroxy-2-methyl-2-(E)-butenyl 4-diphosphate + proton + Nicotinamide adenine dinucleotide - reduced => Dimethylallyl diphosphate + Water + Nicotinamide adenine dinucleotide | cytosol | 1.17.1.2 | ERR1204037.contigs.RAST.CDS.1988 or ERR1204037.contigs.RAST.CDS.1987 | -
4-hydroxy-3-methylbut-2-enyl diphosphate reductase (NADP), reversible | 1-hydroxy-2-methyl-2-(E)-butenyl 4-diphosphate + proton + Nicotinamide adenine dinucleotide phosphate - reduced <=> Dimethylallyl diphosphate + Water + Nicotinamide adenine dinucleotide phosphate | cytosol | 1.17.1.2 | ERR1204037.contigs.RAST.CDS.1987 or ERR1204037.contigs.RAST.CDS.1988 | -
1-hydroxy-2-methyl-2-(E)-butenyl 4-diphosphate reductase (ipdp) | 1-hydroxy-2-methyl-2-(E)-butenyl 4-diphosphate + proton + Nicotinamide adenine dinucleotide - reduced => Water + Isopentenyl diphosphate + Nicotinamide adenine dinucleotide | cytosol | 1.17.1.2 | ERR1204037.contigs.RAST.CDS.1988 or ERR1204037.contigs.RAST.CDS.1987 | -
geranylgeranyltranstransferase | 2-trans,6-trans,10-trans-geranylgeranyl diphosphate(3-) + Isopentenyl diphosphate => all-trans-Pentaprenyl diphosphate + Diphosphate | cytosol | 2.5.1.81 | ERR1204037.contigs.RAST.CDS.306 or ERR1204037.contigs.RAST.CDS.1978 | -
trans-pentaprenyltranstransferase | Isopentenyl diphosphate + all-trans-Pentaprenyl diphosphate => all-trans-Hexaprenyl diphosphate + Diphosphate | cytosol | 2.5.1.90 | ERR1204037.contigs.RAST.CDS.306 or ERR1204037.contigs.RAST.CDS.1978 | -
trans-hexaprenyltranstransferase | all-trans-Hexaprenyl diphosphate + Isopentenyl diphosphate => all-trans-Heptaprenyl diphosphate + Diphosphate | cytosol | 2.5.1.30 | (ERR1204037.contigs.RAST.CDS.1978 or ERR1204037.contigs.RAST.CDS.306) and unknown gene | -
all-trans-Heptaprenyltransferase | all-trans-Heptaprenyl diphosphate + Isopentenyl diphosphate => all-trans-Octaprenyl diphosphate + Diphosphate | cytosol | 2.5.1.90 | - | -
isopentenyl-diphosphateNAD(P)+ oxidoreductase | 1-hydroxy-2-methyl-2-(E)-butenyl 4-diphosphate + proton + Nicotinamide adenine dinucleotide phosphate - reduced => Water + Isopentenyl diphosphate + Nicotinamide adenine dinucleotide phosphate | cytosol | 1.17.1.2 | ERR1204037.contigs.RAST.CDS.1988 or ERR1204037.contigs.RAST.CDS.1987 | -

Genes: ERR1204037.contigs.RAST.CDS.1157, ERR1204037.contigs.RAST.CDS.1988, ERR1204037.contigs.RAST.CDS.1987, ERR1204037.contigs.RAST.CDS.849, ERR1204037.contigs.RAST.CDS.2640, ERR1204037.contigs.RAST.CDS.306, ERR1204037.contigs.RAST.CDS.1978, ERR1204037.contigs.RAST.CDS.1430, ERR1204037.contigs.RAST.CDS.2760, ERR1204037.contigs.RAST.CDS.1832

Subsystem: Terpenoid backbone biosynthesis